Cardiolipin Biosynthesis CL(16:1(9Z)/18:1(11Z)/18:2(9Z,12Z)/18:2(9Z,12Z)) (SMP0098887, PW099910)

Organism: Drosophila melanogaster
Category: Metabolic

Summary
Cardiolipin (CL) is an important component of the inner mitochondrial membrane where it constitutes about 20% of the total lipid composition. It is essential for the optimal function of numerous enzymes that are involved in mitochondrial energy metabolism (Wikipedia). Cardiolipin biosynthesis occurs mainly in the mitochondria, but there also exists an alternative synthesis route for CDP-diacylglycerol that takes place in the endoplasmic reticulum. This second route may supplement this pathway. All membrane-localized enzymes are coloured dark green in the image. First, dihydroxyacetone phosphate (or glycerone phosphate) from glycolysis is used by the cytosolic enzyme glycerol-3-phosphate dehydrogenase [NAD(+)] to synthesize sn-glycerol 3-phosphate. Second, the mitochondrial outer membrane enzyme glycerol-3-phosphate acyltransferase esterifies an acyl-group to the sn-1 position of sn-glycerol 3-phosphate to form 1-acyl-sn-glycerol 3-phosphate (lysophosphatidic acid or LPA). Third, the enzyme 1-acyl-sn-glycerol-3-phosphate acyltransferase converts LPA into phosphatidic acid (PA or 1,2-diacyl-sn-glycerol 3-phosphate) by esterifying an acyl-group to the sn-2 position of the glycerol backbone. PA is then transferred to the inner mitochondrial membrane to continue cardiolipin synthesis. Fourth, magnesium-dependent phosphatidate cytidylyltransferase catalyzes the conversion of PA into CDP-diacylglycerol. Fifth, CDP-diacylglycerol--glycerol-3-phosphate 3-phosphatidyltransferase synthesizes phosphatidylglycerophosphate (PGP). Sixth, phosphatidylglycerophosphatase and protein-tyrosine phosphatase dephosphorylates PGP to form phosphatidylglycerol (PG). Last, cardiolipin synthase catalyzes the synthesis of cardiolipin by transferring a phosphatidyl group from a second CDP-diacylglycerol to PG. It requires a divalent metal cation cofactor.

Reactions
1. NADH + Dihydroxyacetone phosphate + Hydrogen Ion => NAD + Glycerol 3-phosphate; enzyme: Glycerol-3-phosphate dehydrogenase [NAD(+)], cytoplasmic (Gpdh)
2. Palmitoleyl-CoA + Glycerol 3-phosphate => Coenzyme A + LPA(16:1(9Z)/0:0); enzyme: BcDNA.GH07066 (mino)
3. LPA(16:1(9Z)/0:0) + cis-Vaccenoyl-CoA => Coenzyme A + PA(16:1(9Z)/18:1(11Z)); enzyme: 1-acyl-sn-glycerol-3-phosphate acyltransferase (Agpat1)
4. Transport: PA(16:1(9Z)/18:1(11Z)) [Mitochondrial Outer Membrane] => PA(16:1(9Z)/18:1(11Z)) [Mitochondrial Inner Membrane]
5. PA(16:1(9Z)/18:1(11Z)) + Cytidine triphosphate => CDP-DG(16:1(9Z)/18:1(11Z)) + Pyrophosphate; enzyme: Phosphatidate cytidylyltransferase (CdsA-RA); EC 2.7.7.41
6. CDP-DG(16:1(9Z)/18:1(11Z)) + Glycerol 3-phosphate => Cytidine monophosphate + PGP(16:1(9Z)/18:1(11Z)); enzyme: CDP-diacylglycerol--glycerol-3-phosphate 3-phosphatidyltransferase (PL D); EC 2.7.8.5
7. Water + PGP(16:1(9Z)/18:1(11Z)) => PG(16:1(9Z)/18:1(11Z)) + Phosphate; enzyme: Phosphatidylglycerophosphatase and protein-tyrosine phosphatase 1 (PTPMT1)
8. CDP-DG(18:2(9Z,12Z)/18:2(9Z,12Z)) + PG(16:1(9Z)/18:1(11Z)) => Cytidine monophosphate + CL(16:1(9Z)/18:1(11Z)/18:2(9Z,12Z)/18:2(9Z,12Z)); enzyme: Probable cardiolipin synthase (CMP-forming) (CLS)

Linked pathways
Glycolysis via Dihydroxyacetone phosphate

Proteins
Phosphatidate cytidylyltransferase (CdsA-RA, B6IDT4); BcDNA.GH07066 (mino, Q9Y137); 1-acyl-sn-glycerol-3-phosphate acyltransferase (Agpat1, Q9VYJ4); Glycerol-3-phosphate dehydrogenase [NAD(+)], cytoplasmic (Gpdh, Q9VML0); CDP-diacylglycerol--glycerol-3-phosphate 3-phosphatidyltransferase (PL D, Q9VE36); Phosphatidylglycerophosphatase and protein-tyrosine phosphatase 1 (PTPMT1, Q9VCI6); Probable cardiolipin synthase (CMP-forming) (CLS, Q9VBN4)

Metabolites
CDP-DG(16:1(9Z)/18:1(11Z)); CDP-DG(18:2(9Z,12Z)/18:2(9Z,12Z)); CL(16:1(9Z)/18:1(11Z)/18:2(9Z,12Z)/18:2(9Z,12Z)); Coenzyme A; Cytidine monophosphate; Cytidine triphosphate; Dihydroxyacetone phosphate; Glycerol 3-phosphate; Hydrogen Ion; LPA(16:1(9Z)/0:0); NAD; NADH; PA(16:1(9Z)/18:1(11Z)); PG(16:1(9Z)/18:1(11Z)); PGP(16:1(9Z)/18:1(11Z)); Palmitoleyl-CoA; Phosphate; Pyrophosphate; Water; cis-Vaccenoyl-CoA